One subsystem of Lactobacillus agilis strain La3 (Tjmoutinho/Lactobacillus), a genome-scale metabolic model of Ligilactobacillus agilis: 4 reactions and 3 genes.
The model file names no subsystems; reactions are grouped by the subsystem or pathway that their identifiers have in BiGG, VMH, KEGG or MetaCyc, so a group may be only a fragment of its pathway.

1. Palmitoyl-CoA:retinol O-acyltransferase, EC 2.3.1.76
   Palmitoyl-CoA + Retinol <=> CoA + Retinol palmitate  (cytosol)
   Genes: 1601_._9_._peg_._200

2. Acyl-CoA:retinol O-acyltransferase, EC 2.3.1.76
   Retinol + Acyl-CoA <=> CoA + H+ + Retinyl ester  (cytosol)
   Genes: 1601_._9_._peg_._200

3. Retinol:NAD+ oxidoreductase, EC 1.1.1.1, 1.1.1.105
   NAD + Retinol <=> NADH + H+ + Retinal  (cytosol)
   Genes: 1601_._9_._peg_._149 or 1601_._9_._peg_._1909

4. Palmitoyl-CoA:retinol O-acyltransferase, EC 2.3.1.76
   Palmitoyl-CoA + 11-cis-Retinol <=> CoA + 11-cis-Retinyl palmitate  (cytosol)
   Genes: 1601_._9_._peg_._200

Subsystem: Retinol metabolism